One subsystem of SRR9220022.asm1 (Gibbons-Lab/2021_microbiome_course_data), a genome-scale metabolic model of an organism or community that the file does not name: 21 reactions and 17 genes.
The model file names no subsystems; reactions are grouped by the subsystem or pathway that their identifiers have in BiGG, VMH, KEGG or MetaCyc, so a group may be only a fragment of its pathway.

1. Acetylornithine deacetylase, EC 3.5.1.14, 3.5.1.16
   N2-Acetyl-L-ornithine + H2O => Acetate + L Ornithine  (cytosol)
   Genes: k141_194_79
   Rhea 15941, 15942; KEGG R00669; MetaNetX MNXR95377

2. N6 acetyl LL 2 6 diaminoheptanedioate amidohydrolase
   N6 Acetyl LL 2 6 diaminopimelate + H2O <=> LL-2,6-Diaminoheptanedioate + Acetate  (cytosol)
   Genes: k141_608_99
   MetaNetX MNXR95477

3. Ornithine carbamoyltransferase, EC 2.1.3.3
   Carbamoyl phosphate + L Ornithine <=> L-Citrulline + H+ + Phosphate  (cytosol)
   Genes: k141_0_2 or k141_1502_44
   Rhea 19513, 19514; KEGG R01398; MetaNetX MNXR102137

4. Tetrahydrodipicolinate acetyltransferase, EC 2.3.1.-, 2.3.1.89
   Acetyl-CoA + H2O + 2,3,4,5-Tetrahydrodipicolinate <=> N Acetyl L 2 amino 6 oxopimelate + CoA  (cytosol)
   Genes: k141_608_102
   Rhea 13085, 13086; KEGG R04364; MetaNetX MNXR95864

5. Acetyl L L diaminopimelate aminotransferase
   N Acetyl L 2 amino 6 oxopimelate + L-Glutamate => N6 Acetyl LL 2 6 diaminopimelate + 2-Oxoglutarate  (cytosol)
   Genes: k141_608_98
   MetaNetX MNXR95903

6. Histidinol phosphate transaminase, EC 2.6.1.9
   L-Glutamate + 3-(Imidazol-4-yl)-2-oxopropyl phosphate <=> 2-Oxoglutarate + L-Histidinol phosphate  (cytosol)
   Genes: k141_1314_152
   Rhea 23744, 23745; KEGG R03243; MetaNetX MNXR95852

7. Dihydroxy acid dehydratase  2 3 dihydroxy 3 methylpentanoate
   (R)-2,3-Dihydroxy-3-methylpentanoate => R 2 Oxo 3 methylpentanoate + H2O  (cytosol)
   Genes: k141_1282_97
   MetaNetX MNXR97360

8. Isoleucine dehydrogenase, EC 1.4.1.20, 1.4.1.9
   H2O + L-Isoleucine + NAD+ <=> R 2 Oxo 3 methylpentanoate + H+ + NADH + Ammonium  (cytosol)
   MetaNetX MNXR100816

9. 3 hydroxyisobutyrate dehydrogenase
   3-Hydroxy-2-methylpropanoate + NAD+ => 2-Methyl-3-oxopropanoate + H+ + NADH  (cytosol)
   Genes: k141_877_7
   MetaNetX MNXR100632

10. Imidazole glycerol 3 phosphate synthase, EC 2.4.2.-, 4.1.3.-
   L-Glutamine + 5-[(5-phospho-1-deoxyribulos-1-ylamino)methylideneamino]-1-(5-phosphoribosyl)imidazole-4-carboxamide => 5-Amino-1-(5-Phospho-D-ribosyl)imidazole-4-carboxamide + D-erythro-1-(Imidazol-4-yl)glycerol 3-phosphate + L-Glutamate + H+  (cytosol)
   Genes: k141_80_27 or (k141_80_25 and k141_80_27)
   Rhea 24793, 24794; KEGG R04558; MetaNetX MNXR100811

11. Imidazolonepropionase, EC 3.5.2.7
   4-Imidazolone-5-propanoate + H2O => N-Formimidoyl-L-glutamate  (cytosol)
   Genes: k141_70_12
   Rhea 23660, 23661; KEGG R02288; MetaNetX MNXR100896

12. Formimidoylglutamase, EC 3.5.3.8
   N-Formimidoyl-L-glutamate + H2O => Formamide + L-Glutamate  (cytosol)
   Rhea 22492, 22493; KEGG R02285; MetaNetX MNXR99593

13. Phosphoribosyl AMP cyclohydrolase, EC 3.5.4.19
   H2O + 1-(5-Phosphoribosyl)-AMP => 1-(5-Phosphoribosyl)-5-[(5-phosphoribosylamino)methylideneamino]imidazole-4-carboxamide  (cytosol)
   Genes: k141_80_28
   Rhea 20049, 20050; KEGG R04037; MetaNetX MNXR103154

14. Sulfinoalanine decarboxylase, EC 4.1.1.15, 4.1.1.29
   L-Cysteate + H+ => CO2 + Taurine  (cytosol)
   Rhea 25221, 25222; KEGG R01682; MetaNetX MNXR101032

15. O succinylhomoserine lyase  methanethiol, EC 4.2.99.9
   Methanethiol + O-Succinyl-L-homoserine => H+ + L-Methionine + Succinate  (cytosol)
   Genes: k141_608_112
   MetaNetX MNXR104383

16. L methionine R oxide  H2O2
   Hydrogen peroxide + L-Methionine => H2O + L methionine R oxide  (cytosol)
   Genes: k141_445_79
   MetaNetX MNXR101486

17. L methionine R oxide reductase  trdrd
   L methionine R oxide + Reduced thioredoxin => H2O + L-Methionine + Oxidized thioredoxin  (cytosol)
   Genes: k141_445_79
   MetaNetX MNXR101485

18. L methionine S oxide reductase  H2O2
   Hydrogen peroxide + L-Methionine => H2O + L Methionine S oxide  (cytosol)
   Genes: k141_277_30
   MetaNetX MNXR101479

19. L methionine S oxide reductase  trdrd, EC 1.8.4.13, 1.8.4.14
   L Methionine S oxide + Reduced thioredoxin => H2O + L-Methionine + Oxidized thioredoxin  (cytosol)
   Genes: k141_277_30 or k141_445_79
   KEGG R02025; MetaNetX MNXR101484

20. Tryptophanase  L cysteine, EC 4.4.1.1, 4.4.1.28, 4.4.1.8
   L-Cysteine + H2O => Hydrogen sulfide + Ammonium + Pyruvate  (cytosol)
   Genes: k141_608_112
   Rhea 24931, 24932; KEGG R00782; MetaNetX MNXR96994

21. 2 keto 4 methylthiobutyrate transamination
   2-keto-4-methylthiobutyrate + L-Aspartate => L-Methionine + Oxaloacetate  (cytosol)
   Genes: k141_573_16
   MetaNetX MNXR105129

Subsystem: Amino acids and related molecules